AGORA2 Campylobacter jejuni subsp jejuni HB93 13: Histidine metabolism
Organism: Campylobacter jejuni subsp jejuni HB93 13
14 reactions and 16 genes.

- ATP + 5-Phospho-alpha-D-ribose 1-diphosphate → Diphosphate + 1-(5-Phosphoribosyl)-ATP in the cytosol. ATP phosphoribosyltransferase (EC 2.4.2.17), encoded by CJJHB9313_RS07595 or WP_002855680.1.
- H2O + 1-(5-Phosphoribosyl)-ATP → H+ + Diphosphate + 1-(5-Phosphoribosyl)-AMP in the cytosol. phosphoribosyl-ATP pyrophosphatase (EC 3.6.1.31), encoded by CJJHB9313_RS07630 and CJJHB9313_RS07630.
- H2O + 1-(5-Phosphoribosyl)-AMP → 1-(5-Phosphoribosyl)-5-[(5-phosphoribosylamino)methylideneamino]imidazole-4-carboxamide in the cytosol. phosphoribosyl-AMP cyclohydrolase (EC 3.5.4.19), encoded by CJJHB9313_RS07630 and CJJHB9313_RS07630.
- 1-(5-Phosphoribosyl)-5-[(5-phosphoribosylamino)methylideneamino]imidazole-4-carboxamide ⇌ 5-[(5-phospho-1-deoxyribulos-1-ylamino)methylideneamino]-1-(5-phosphoribosyl)imidazole-4-carboxamide in the cytosol. 1-(5-phosphoribosyl)-5-[(5-phosphoribosylamino)methylideneamino)imidazole-4-carboxamide isomerase (EC 5.3.1.16), encoded by CJJHB9313_RS07615.
- L-glutamine + 5-[(5-phospho-1-deoxyribulos-1-ylamino)methylideneamino]-1-(5-phosphoribosyl)imidazole-4-carboxamide → 5-Amino-1-(5-Phospho-D-ribosyl)imidazole-4-carboxamide + D-erythro-1-(Imidazol-4-yl)glycerol 3-phosphate + L-glutamate + H+ in the cytosol. Imidazole-glycerol-3-phosphate synthase (EC 2.4.2.-), encoded by (CJJHB9313_RS07625 or WP_002855780.1 or WP_002856484.1) and CJJHB9313_RS07610.
- D-erythro-1-(Imidazol-4-yl)glycerol 3-phosphate → H2O + 3-(Imidazol-4-yl)-2-oxopropyl phosphate in the cytosol. imidazoleglycerol-phosphate dehydratase (EC 4.2.1.19), encoded by CJJHB9313_RS07605.
- 2-Oxoglutarate + L-Histidinol phosphate ⇌ L-glutamate + 3-(Imidazol-4-yl)-2-oxopropyl phosphate in the cytosol. Histidinol-phosphate aminotransferase (EC 2.6.1.9), encoded by CJJHB9313_RS01675 and (CJJHB9313_RS01675 or CJJHB9313_RS08870).
- N-Formimidoyl-L-glutamate + H2O + H+ → Formamide + L-glutamate in the cytosol. formimidoylglutamase (EC 3.5.3.8), encoded by CJJHB9313_RS04695.
- H2O + L-Histidinol phosphate → L-Histidinol + phosphate in the cytosol. histidinol-phosphatase (EC 3.1.3.15), encoded by CJJHB9313_RS07605.
- H2O + L-Histidinol + 2 NAD+ → 3 H+ + L-histidine + 2 NADH in the cytosol. histidinol dehydrogenase (EC 1.1.1.23), encoded by CJJHB9313_RS07600 or WP_002855985.1.
- L-Histidinol + NAD+ ⇌ H+ + L-Histidinal + NADH in the cytosol. L-histidinol:NAD+ oxidoreductase, encoded by (CJJHB9313_RS07600 or WP_002855985.1) or (WP_002855985.1 or CJJHB9313_RS07600).
- H2O + L-Histidinal + NAD+ → 2 H+ + L-histidine + NADH in the cytosol. L-histidinal:NAD+ oxidoreductase, encoded by (CJJHB9313_RS07600 or WP_002855985.1) or (CJJHB9313_RS07600 or WP_002855985.1).
- H2O + Indole-3-acetamide → indole-3-acetate + Ammonium in the cytosol. iad[c] amidohydrolase (EC 3.5.1.4), encoded by CJJHB9313_RS04670.
- H2O + N-Formyl-L-aspartate ⇌ L-aspartate + Formate in the cytosol. N-Formyl-L-aspartate amidohydrolase, encoded by CJJHB9313_RS02590.